28132.5 (emmamglass/PATHGENN): Chlorocyclohexane and chlorobenzene degradation
Organism: Prevotella melaninogenica
6 reactions and 2 genes.
The model file names no subsystems; reactions are grouped by the subsystem or pathway that their identifiers have in BiGG, VMH, KEGG or MetaCyc, so a group may be only a fragment of its pathway.
Identifiers like sdj:NCTC13534_00262 are KEGG genes, often of other species, which seem to stand in for this genome's matching genes.

1. rxn03706 (rxn03706_c), EC 1.13.11.2
   4-Chlorocatechol + O2 -> 5-Chloro-2-hydroxymuconic semialdehyde + H+  (cytosol)
   Genes: sdj:NCTC13534_00262

2. 4-carboxymethylenebut-2-en-4-olide lactonohydrolase (rxn38509_c), EC 3.1.1.45
   trans-4-Carboxymethylenebut-2-en-4-olide + H2O <-> Maleylacetate + H+  (cytosol)
   Genes: thc:TCCBUS3UF1_17280

3. 4-Carboxymethylenebut-2-en-4-olide lactonohydrolase (rxn38059_c), EC 3.1.1.45
   4-Carboxymethylenebut-2-en-4-olide + H2O <-> H+ + Maleylacetate  (cytosol)
   Genes: thc:TCCBUS3UF1_17280

4. 4-carboxymethylenebut-2-en-4-olide lactonohydrolase (rxn04650_c), EC 3.1.1.45
   2,5-Dichloro-carboxymethylenebut-2-en-4-olide + H2O -> 2,5-Dichloro-4-oxohex-2-enedioate + H+  (cytosol)
   Genes: thc:TCCBUS3UF1_17280

5. 2,3,5-trichlorodienelactone lactonohydrolase (rxn15998_c), EC 3.1.1.45
   2,3,5-Trichlorodienelactone + H2O -> 2,3,5-Trichloromaleylacetate + H+  (cytosol)
   Genes: thc:TCCBUS3UF1_17280

6. Protoanemonin lactonohydrolase (rxn03800_c), EC 3.1.1.45
   Protoanemonin + H2O <-> cis-Acetylacrylate + H+  (cytosol)
   Genes: thc:TCCBUS3UF1_17280

Genes: sdj:NCTC13534_00262, thc:TCCBUS3UF1_17280